One subsystem of AGORA 1.03 Ruminococcus flavefaciens ATCC 19208, a genome-scale metabolic model of Ruminococcus flavefaciens ATCC 19208: 8 reactions and 8 genes.

- LL-2,6-Diaminoheptanedioate + 2-Oxoglutarate <-> L-glutamate(1-) + H2O + H+ + 2,3,4,5-Tetrahydrodipicolinate in the cytosol. L,L-diaminopimelate aminotransferase, encoded by g.210295.CDS.1401.
- N2-Acetyl-L-aminoadipyl-delta-phosphate + NADPH -> N2-Acetyl-L-aminoadipate semialdehyde + NADP+ + phosphate in the cytosol. Lysine biosynthesis AAA pathway 2/AcetylCoA to Lysine, encoded by g.210295.CDS.1129.
- LL-2,6-Diaminoheptanedioate <-> meso-2,6-Diaminoheptanedioate in the cytosol. diaminopimelate epimerase (EC 5.1.1.7), encoded by g.210295.CDS.1146.
- meso-2,6-Diaminoheptanedioate + H+ -> CO2 + L-lysinium(1+) in the cytosol. diaminopimelate decarboxylase (EC 4.1.1.20), encoded by g.210295.CDS.1712.
- H+ + L-lysinium(1+) -> 1,5-Diaminopentane + CO2 in the cytosol. lysine decarboxylase (EC 4.1.1.18), encoded by g.210295.CDS.2544 or g.210295.CDS.2233.
- L-Aspartate 4-semialdehyde + pyruvate -> 2,3-Dihydrodipicolinate + 2 H2O + H+ in the cytosol. dihydrodipicolinate synthase, encoded by g.210295.CDS.1470.
- 2,3-Dihydrodipicolinate + H+ + NADPH -> NADP+ + 2,3,4,5-Tetrahydrodipicolinate in the cytosol. dihydrodipicolinate reductase (NADPH) (EC 1.3.1.26), encoded by g.210295.CDS.1895.
- L-2-Amino-6-oxopimelate -> H2O + H+ + 2,3,4,5-Tetrahydrodipicolinate in the cytosol. L-2-Amino-6-oxopimelate conversion to 2,3,4,5-Tetrahydrodipicolinate (spontaneous), encoded by unknown gene.

Subsystem: Lysine metabolism